One subsystem of Path2Models BMID000000141225, a genome-scale metabolic model of Streptococcus pyogenes serotype M3 (strain SSI-1): 24 reactions and 38 genes.
The model assigns no subsystems; reactions are grouped by the KEGG pathway of their KEGG reaction, so a group may be only a fragment of its pathway. Arrows are two-way because the pipeline did not curate directions.

- alpha-D-glucose 6-phosphate(2-) <=> alpha-D-glucose 1-phosphate(2-) in the intracellular. alpha-D-Glucose 1-phosphate 1,6-phosphomutase (EC 5.4.2.10, 5.4.2.2, 5.4.2.5, 5.4.2.6, 5.4.2.8), encoded by SPs1064 or MetaCyc_GHDO_1120_MONOMER.
- H(+) + diphosphate(3-) + UDP-D-glucose(2-) <=> H(+) + UTP (3-) + alpha-D-glucose 1-phosphate(2-) in the intracellular. UTP:alpha-D-glucose-1-phosphate uridylyltransferase (EC 2.7.7.9), encoded by SPs0166 or SPs1849 or MetaCyc_GHDO_203_MONOMER or MetaCyc_GHDO_1916_MONOMER.
- alpha-D-galactose 1-phosphate(2-) + UDP-D-glucose(2-) <=> alpha-D-glucose 1-phosphate(2-) + UDP-alpha-D-galactose in the intracellular. UDP-glucose:alpha-D-galactose-1-phosphate uridylyltransferase (EC 2.7.7.12), no gene assigned.
- UDP-alpha-D-galactose <=> UDP-alpha-D-galactofuranose in the intracellular. UDP-D-galactopyranose furanomutase (EC 5.4.99.9), no gene assigned.
- H(+) + diphosphate(3-) + UDP-alpha-D-galactose <=> H(+) + UTP (3-) + alpha-D-galactose 1-phosphate(2-) in the intracellular. UTP:alpha-D-galactose-1-phosphate uridylyltransferase (EC 2.7.7.10), encoded by MetaCyc_GHDO_203_MONOMER or MetaCyc_GHDO_1916_MONOMER.
- 2 H(+) + D-tagatose 1,6-bisphosphate + UDP <=> UTP (3-) + D-tagatofuranose 6-phosphate(2-) in the intracellular. UTP:D-Tagatose 6-phosphate 1-phosphotransferase (EC 2.7.1.11), encoded by SPs1112 or SPs1655.
- H(+) + D-tagatose 1,6-bisphosphate + ADP <=> ATP + D-tagatofuranose 6-phosphate(2-) in the intracellular. ATP:D-tagatose-6-phosphate 1-phosphotransferase (EC 2.7.1.11, 2.7.1.144, 2.7.1.145, 2.7.1.56), encoded by SPs1655 or SPs1112 or MetaCyc_GHDO_428_MONOMER or MetaCyc_GHDO_1720_MONOMER.
- 2 H(+) + D-tagatose 1,6-bisphosphate + CDP <=> CTP(3-) + D-tagatofuranose 6-phosphate(2-) in the intracellular. CTP:D-Tagatose 6-phosphate 1-phosphotransferase (EC 2.7.1.11), encoded by SPs1112 or SPs1655.
- 2 H(+) + D-tagatose 1,6-bisphosphate + IDP <=> ITP(3-) + D-tagatofuranose 6-phosphate(2-) in the intracellular. ITP:D-Tagatose 6-phosphate 1-phosphotransferase (EC 2.7.1.11), encoded by SPs1112 or SPs1655.
- D-tagatofuranose 6-phosphate(2-) <=> D-galactose 6-phosphate in the intracellular. D-Galactose 6-phosphate ketol-isomerase (EC 5.3.1.26), encoded by SPs0382 or SPs0383 or SPs1656 or SPs1657 or MetaCyc_GHDO_426_MONOMER or MetaCyc_GHDO_427_MONOMER or MetaCyc_GHDO_1721_MONOMER or MetaCyc_GHDO_1722_MONOMER.
- H2O + lactose 6-phosphate <=> beta-D-glucose + D-galactose 6-phosphate in the intracellular. Lactose 6-phosphate 6-phosphogalactohydrolase (EC 3.2.1.85), encoded by SPs1651 or MetaCyc_GHDO_1716_MONOMER.
- UDP-D-glucose(2-) <=> UDP-alpha-D-galactose in the intracellular. UDP-glucose 4-epimerase (EC 5.1.3.2), encoded by MetaCyc_GHDO_1260_MONOMER.
- H(+) + alpha-D-glucose 6-phosphate(2-) + ADP <=> ATP + alpha-D-glucose in the intracellular. ATP:alpha-D-glucose 6-phosphotransferase (EC 2.7.1.1, 2.7.1.2), encoded by SPs0682.
- H2O + lactose <=> D-galactopyranose + alpha-D-glucose in the intracellular. Lactose galactohydrolase (EC 3.2.1.108, 3.2.1.23), encoded by SPs0576.
- H2O + alpha-D-glucose 6-phosphate(2-) <=> phosphate + alpha-D-glucose in the intracellular. alpha-D-Glucose 6-phosphate phosphohydrolase (EC 3.1.3.9), encoded by SPs0682.
- H2O + galactan <=> galactan + D-galactopyranose in the intracellular. Galactan galactohydrolase (EC 3.2.1.23), encoded by SPs0576.
- 2 H(+) + galactitol 1-phosphate + Protein histidine <=> galactitol + Protein N(pi)-phospho-L-histidine in the intracellular. Protein-N(pai)-phosphohistidine:sugar N(pai)-phosphotransferase (EC 2.7.1.69), encoded by SPs0379 or SPs0380 or SPs0381.
- 2 H(+) + lactose 6-phosphate + Protein histidine <=> lactose + Protein N(pi)-phospho-L-histidine in the intracellular. Protein-N(pai)-phosphohistidine:sugar N(pai)-phosphotransferase (EC 2.7.1.69), encoded by SPs1652 or SPs1653.
- 2 H(+) + Protein histidine + N-acetyl-D-galactosamine 6-phosphate <=> N-acetyl-D-galactosamine + Protein N(pi)-phospho-L-histidine in the intracellular. Protein-N(pai)-phosphohistidine:N-Acetyl-D-galactosamine N(pai)-phosphotransferase (EC 2.7.1.69), encoded by SPs1409 or SPs1410 or SPs1411 or SPs1412.
- 2 H(+) + D-galactosamine 6-phosphate + Protein histidine <=> Protein N(pi)-phospho-L-histidine + D-Chondrosamine in the intracellular. Protein-N(pai)-phosphohistidine:D-Galactosamine N(pai)-phosphotransferase (EC 2.7.1.69), encoded by SPs1409.
- D-tagatose 1,6-bisphosphate <=> D-glyceraldehyde 3-phosphate + glycerone phosphate in the intracellular. D-tagatose 1,6-bisphosphate D-glyceraldehyde-3-phosphate-lyase (glycerone-phosphate-forming) (EC 4.1.2.40), encoded by SPs0385 or SPs1654 or MetaCyc_GHDO_429_MONOMER or MetaCyc_GHDO_1719_MONOMER.
- stachyose + H2O <=> beta-D-fructofuranose + manninotriose in the intracellular. Stachyose fructohydrolase (EC 3.2.1.26), encoded by SPs0297.
- H2O + raffinose <=> melibiose + beta-D-fructofuranose in the intracellular. Raffinose fructohydrolase (EC 3.2.1.26), encoded by SPs0297.
- H2O + N-acetyl-D-galactosamine 6-phosphate <=> acetate + D-galactosamine 6-phosphate in the intracellular. N-acetyl-D-galactosamine 6-phosphate amidohydrolase (EC 3.5.1.25), encoded by MetaCyc_GHDO_436_MONOMER.

Subsystem: Galactose metabolism